290052.5 (emmamglass/ProbioticsAndWomensHealth): Biotin metabolism
Organism: Acetivibrio ethanolgignens
4 reactions and 5 genes.
The model file names no subsystems; reactions are grouped by the subsystem or pathway that their identifiers have in BiGG, VMH, KEGG or MetaCyc, so a group may be only a fragment of its pathway.
Gene identifiers with a prefix, such as bprl:CL2_21090, appear to be sequence matches in KEGG and can belong to other species.

1. Biotin:CoA ligase (AMP-forming), EC 6.2.1.11, 6.3.4.10, 6.3.4.11
   BIOT + ATP -> Biotinyl-5-AMP + PPi  (cytosol)
   Genes: bprl:CL2_21090 or wci:WS105_0555

2. Biotinyl-5'-AMP:apo-[carboxylase] ligase (AMP-forming), EC 6.3.4.10, 6.3.4.11, 6.3.4.15
   Apo-[carboxylase] + Biotinyl-5-AMP <-> Holo-[carboxylase] + AMP + 2 H+  (cytosol)
   Genes: bprl:CL2_21090 or wci:WS105_0555

3. 7,8-diaminonanoate transaminase, EC 2.6.1.62
   8-Amino-7-oxononanoate + S-Adenosyl-L-methionine <-> 7-8-Diaminononanoate + S-Adenosyl-4-methylthio-2-oxobutanoate  (cytosol)
   Genes: bprs:CK3_16830 or rix:RO1_00490

4. 7,8-Diaminononanoate:carbon-dioxide cyclo-ligase, EC 6.3.3.3
   ATP + CO2 + 7-8-Diaminononanoate -> Dethiobiotin + ADP + Phosphate + 3 H+  (cytosol)
   Genes: bprs:CK3_16840